Cardiolipin Biosynthesis CL(22:6(4Z,7Z,10Z,13Z,16Z,19Z)/14:0/22:5(4Z,7Z,10Z,13Z,16Z)/18:0) (SMP0230094)

Organism: Homo sapiens
Category: Metabolite Pathway / Metabolic

Summary:
Cardiolipin (CL) is an important component of the inner mitochondrial membrane where it constitutes about 20% of the total lipid composition. It is essential for the optimal function of numerous enzymes that are involved in mitochondrial energy metabolism (Wikipedia). Cardiolipin biosynthesis occurs mainly in the mitochondria, but there also exists an alternative synthesis route for CDP-diacylglycerol that takes place in the endoplasmic reticulum. This second route may supplement this pathway. All membrane-localized enzymes are coloured dark green in the image. First, dihydroxyacetone phosphate (or glycerone phosphate) from glycolysis is used by the cytosolic enzyme glycerol-3-phosphate dehydrogenase [NAD(+)] to synthesize sn-glycerol 3-phosphate. Second, the mitochondrial outer membrane enzyme glycerol-3-phosphate acyltransferase esterifies an acyl-group to the sn-1 position of sn-glycerol 3-phosphate to form 1-acyl-sn-glycerol 3-phosphate (lysophosphatidic acid or LPA). Third, the enzyme 1-acyl-sn-glycerol-3-phosphate acyltransferase converts LPA into phosphatidic acid (PA or 1,2-diacyl-sn-glycerol 3-phosphate) by esterifying an acyl-group to the sn-2 position of the glycerol backbone. PA is then transferred to the inner mitochondrial membrane to continue cardiolipin synthesis. Fourth, magnesium-dependent phosphatidate cytidylyltransferase catalyzes the conversion of PA into CDP-diacylglycerol. Fifth, CDP-diacylglycerol--glycerol-3-phosphate 3-phosphatidyltransferase synthesizes phosphatidylglycerophosphate (PGP). Sixth, phosphatidylglycerophosphatase and protein-tyrosine phosphatase dephosphorylates PGP to form phosphatidylglycerol (PG). Last, cardiolipin synthase catalyzes the synthesis of cardiolipin by transferring a phosphatidyl group from a second CDP-diacylglycerol to PG. It requires a divalent metal cation cofactor.

Reactions among these elements:
1. Dihydroxyacetone phosphate + NADH => Glycerol 3-phosphate + NAD; catalyst: Glycerol-3-phosphate dehydrogenase [NAD(+)], cytoplasmic (GPD1)
2. Docosahexaenoyl-CoA + Glycerol 3-phosphate => Coenzyme A + LysoPA(22:6(4Z,7Z,10Z,13Z,16Z,19Z)/0:0); catalyst: Glycerol-3-phosphate acyltransferase (GPAM)

Proteins:
Glycerol-3-phosphate dehydrogenase [NAD(+)], cytoplasmic (GPD1, P21695); 1-Acyl-sn-glycerol-3-phosphate acyltransferase epsilon (AGPAT5, Q9NUQ2); Phosphatidate cytidylyltransferase 2 (CDS2, O95674); CDP-diacylglycerol--glycerol-3-phosphate 3-phosphatidyltransferase, mitochondrial (PGS1, Q32NB8); Phosphatidylglycerophosphatase and protein-tyrosine phosphatase 1 (PTPMT1, Q8WUK0); Cardiolipin synthase (CRLS1, Q9UJA2); Glycerol-3-phosphate acyltransferase

Genes in the diagram:
GPAM

Metabolites:
CDP-DG(22:5(4Z,7Z,10Z,13Z,16Z)/18:0); Coenzyme A; Cytidine monophosphate; Cytidine triphosphate; Dihydroxyacetone phosphate; Docosahexaenoyl-CoA; Glycerol 3-phosphate; Hydrogen Ion; LysoPA(22:6(4Z,7Z,10Z,13Z,16Z,19Z)/0:0); NAD; NADH; PA(22:6(4Z,7Z,10Z,13Z,16Z,19Z)/14:0); PG(16:0/16:0); Phosphate; Pyrophosphate; Tetradecanoyl-CoA ; Water

References:
PMID 16678169, PMID 21173190, PMID 22409430, PMID 16460752, PMID 24549054, PMID 7772607, PMID 14702039, PMID 17974005